2098.79 (emmamglass/Bacterial_Pathogens_GENRE_Database): Phenylalanine metabolism
Organism: Metamycoplasma hominis
4 reactions and 5 genes.
The model file names no subsystems; reactions are grouped by the subsystem or pathway that their identifiers have in BiGG, VMH, KEGG or MetaCyc, so a group may be only a fragment of its pathway.
The model names genes by KEGG entries, such as dex:HWD60_13890. These are probably homologs, not this organism's own genes.

- (3S)-3-Hydroxyadipyl-CoA <-> 5-Carboxy-2-pentenoyl-CoA + H2O in the cytosol. 2,3-Dehydroadipyl-Coa Hydratase (EC 4.2.1.17), encoded by dex:HWD60_13890.
- 2-Phenylacetamide + H2O + H+ <-> PACT + NH3 in the cytosol. 2-phenylacetamide amidohydrolase (EC 3.5.1.4), encoded by lagg:B0E33_10030 or vei:Veis_0353.
- ATP + CoA + PACT -> Phenylacetyl-CoA + PPi + AMP + 2 H+ in the cytosol. Phenylacetate-Coa Ligase (EC 6.2.1.30), encoded by dwd:DSCW_47150.
- Phenylpyruvate + L-Glutamate <-> 2-Oxoglutarate + L-Phenylalanine in the cytosol. Phenylalanine Transaminase (EC 2.6.1.1, 2.6.1.5, 2.6.1.57), encoded by mdv:C5Q96_00430.